Lysine degradation in Symbiobacterium thermophilum IAM 14863
Subsystem of KBase model GCF_000009905.1, a genome-scale metabolic model of Symbiobacterium thermophilum IAM 14863. It holds 5 reactions and 8 genes.
The model file names no subsystems; reactions are grouped by the subsystem or pathway that their identifiers have in BiGG, VMH, KEGG or MetaCyc, so a group may be only a fragment of its pathway.

- L-Lysine + H+ -> CO2 + Cadaverine in the cytosol. L-lysine carboxy-lyase (cadaverine-forming) (EC 4.1.1.18), encoded by STH_RS16240 and STH_RS16280. KEGG R00462.
- 2-Oxo-6-aminocaproate -> H2O + H+ + delta1-Piperideine-2-carboxylate in the cytosol. 6-Amino-2-oxohexanoate cyclation, no gene assigned. KEGG R04175.
- L-Lysine <-> L-beta-Lysine in the cytosol. L-Lysine 2,3-aminomutase (EC 5.4.3.2), encoded by STH_RS00245. KEGG R00461.
- L-beta-Lysine <-> (3S,5S)-3,5-Diaminocaproate in the cytosol. (3S)-3,6-Diaminohexanoate 5,6-aminomutase (EC 5.4.3.3), encoded by STH_RS00260 or STH_RS00255. KEGG R03275.
- NADH + H+ + Crotonyl-CoA -> NAD + Butyryl-CoA in the cytosol. Butanoyl-CoA:(acceptor) 2,3-oxidoreductase (EC 1.3.1.44, 1.3.8.1), encoded by STH_RS11755 or (STH_RS12250 and STH_RS14965). KEGG R01171.

Genes: STH_RS16240, STH_RS16280, STH_RS00245, STH_RS11755, STH_RS12250, STH_RS14965, STH_RS00260, STH_RS00255